Pathway: O-Antigen repeat unit biosynthesis - Bacillus velezensis CAU B946
KEGG pathway baq00542
Organism: Bacillus velezensis CAU B946 (Prokaryotes > Bacteria > Bacilli > Bacillus)
Derived from the reference map by orthology, which does not show that the pathway is active here.
Class: Metabolism > Glycan biosynthesis and metabolism

Genes
* tagO (BACAU_3298): UDP-N-acetylglucosamine:undecaprenyl-P N-acetylglucosaminyl 1-P transferase [K02851; EC 2.7.8.33, 2.7.8.35]
